# NAD Salvage (SMP0406992)

Organism: Pantoea agglomerans IG1
Category: Metabolite Pathway / Metabolic
Propagated by homology from SMP0000850

## Summary
NAD molecules have a relatively short half-life. NAD can be degraded by enzymes, and the degraded NAD molecule can be recouped by NAD salvage cycles. NAD salvage cycles can be used for recycling degraded NAD products such as nicotinamide and nicotinamide D-ribonucleotide. NAD salvage cycles can also be used for absorption of exogenous NAD+. NAD reacts spontaneously with water resulting in the release of hydrogen ion, AMP and beta-nicotinamide D-ribonucleotide. This enzyme can either interact spontaneously with water resulting in the release of D-ribofuranose 5-phosphate, hydrogen ion and Nacinamide. On the other hand beta-nicotinamide D-ribonucleotide can also react with water through NMN amidohydrolase resulting in ammonium, and Nicotinate beta-D-ribonucleotide. Also it can interact with water spontaneously resulting in the release of phosphate resulting in a Nicotinamide riboside. Niacinamide interacts with water through a nicotinamidase resulting in a release of ammonium and nicotinic acid. Nicotinic acid interacts with water and phosphoribosyl pyrophosphate through an ATP driven nicotinate phosphoribosyltransferase resulting in the release of ADP, pyrophosphate and phosphate and nicotinate beta-D-ribonucleotide. Nicotinamide riboside interacts with an ATP driven NadR DNA-binding transcriptional repressor and NMN adenylyltransferase (Escherichia coli) resulting in a ADP, hydrogen ion and beta-nicotinamide D-ribonucleotide. The latter interacts with ATP and hydrogen ions through NadR DNA-binding transcriptional repressor and NMN adenylyltransferase resulting in pyrophosphate and NAD. Nicotinate beta-D-ribonucleotide is adenylated through the interaction with ATP and a hydrogen ion through a nicotinate-mononucleotide adenylyltransferase resulting in pyrophosphate and Nicotinic acid adenine dinucleotide. Nicotinic acid adenine dinucleotide interacts with L-glutamine and water through an ATP driven NAD synthease, NH3-dependent resulting in AMP, pyrophosphate, hydrogen ion, L-glutamic acid and NAD.